One subsystem of SRR9220374.asm1 (Gibbons-Lab/2021_microbiome_course_data), a genome-scale metabolic model of an organism or community that the file does not name: 14 reactions and 12 genes.
The model file names no subsystems; reactions are grouped by the subsystem or pathway that their identifiers have in BiGG, VMH, KEGG or MetaCyc, so a group may be only a fragment of its pathway.

1. 6PHBG_2
   Cellobiose 6 phosphate C12H21O14P + H2O → D-Glucose 6-phosphate + D-Glucose + 2 H+  (cytosol)
   Genes: k141_70_236 or k141_78_85

2. Beta-fructofuranosidase
   H2O + Alpha,alpha'-Trehalose 6-phosphate ⇌ D-Fructose + D-Glucose 6-phosphate  (cytosol)
   Genes: k141_70_236

3. Maltose 6  phosphate glucosidase, EC 3.2.1.122
   H2O + Maltose 6'-phosphate ⇌ D-Glucose 6-phosphate + D-Glucose  (cytosol)
   Genes: k141_70_236 or k141_78_85

4. Beta-glucosidase, EC 3.2.1.21, 3.2.1.74
   Cellobiose + H2O ⇌ 2 D-Glucose  (cytosol)
   Genes: k141_42_100 or k141_78_85

5. Glycogen synthase  ADPGlc   4 units
   4 ADPglucose → 4 ADP + Glycogen 4 units linear glucan + 4 H+  (cytosol)
   Genes: k141_17_97

6. 1 4 alpha glucan branching enzyme  glyg4n   bglyg4n
   Glycogen 4 units linear glucan → Branching glycogen 4 units  (cytosol)
   Genes: k141_17_94

7. Glycogen phosphorylase  4 units
   Branching glycogen 4 units + 4 Phosphate → 4 D-Glucose 1-phosphate  (cytosol)
   Genes: k141_17_98

8. Glycogen debranching enzyme  bglyg4n   glyg4n
   Branching glycogen 4 units → Glycogen 4 units linear glucan  (cytosol)
   Genes: k141_17_95

9. Glycogen phosphorylase  4 units
   Glycogen 4 units linear glucan + 4 Phosphate → 4 D-Glucose 1-phosphate  (cytosol)
   Genes: k141_17_98

10. Isoamylase
   Branching glycogen 4 units + H2O → Maltotetraose  (cytosol)
   Genes: k141_17_95

11. Alpha glucosidase, EC 3.2.1.20
   H2O + Maltose → 2 D-Glucose  (cytosol)
   Genes: k141_36_33 or k141_66_76

12. Maltose phosphorylase, EC 2.4.1.8
   Maltose + Phosphate → Beta D Glucose 1 phosphate + D-Glucose  (cytosol)
   Genes: k141_51_561

13. PGMT_2
   Beta D Glucose 1 phosphate → D-Glucose 6-phosphate  (cytosol)
   Genes: k141_51_562

14. MNXR86162
   Maltose + Phosphate → H2O + Maltose 6'-phosphate  (cytosol)
   Genes: k141_47_225

Genes: k141_70_236, k141_78_85, k141_42_100, k141_17_94, k141_17_98, k141_17_97, k141_17_95, k141_36_33, k141_66_76, k141_51_561, k141_47_225, k141_51_562

Subsystem: Starch and sucrose metabolism